unknown_taxon_SEED_model (freiburgermsu/CommScores): Butanoate metabolism
Organism: an organism or community that the file does not name
3 reactions and 9 genes.
The model file names no subsystems; reactions are grouped by the subsystem or pathway that their identifiers have in BiGG, VMH, KEGG or MetaCyc, so a group may be only a fragment of its pathway.

reaction | equation | compartment | EC | gene rule | PMID
rxn00875_c0: Butanoyl-CoA:acetate CoA-transferase | Acetate + Butyryl-CoA → Acetyl-CoA + Butyrate | cytosol | 2.8.3.8 | (EL_S16_assembly.RAST.CDS.1678 or EL_S16_assembly.RAST.CDS.1678_mRNA or EL_S16_assembly.RAST.CDS.229) or EL_S16_assembly.RAST.CDS.229 or (EL_S16_assembly.RAST.CDS.1677 or EL_S16_assembly.RAST.CDS.1677_mRNA or EL_S16_assembly.RAST.CDS.229) | -
rxn00160_c0: Malate NAD plus oxidoreductase decarboxylating | NAD + D-Malate → NADH + CO2 + Pyruvate | cytosol | 1.1.1.83 | EL_S16_assembly.RAST.CDS.118 or EL_S16_assembly.RAST.CDS.118_mRNA | -
rxn00988_c0: Acetoacetate:CoA ligase (AMP-forming) | ATP + CoA + Acetoacetate → PPi + AMP + H+ + Acetoacetyl-CoA | cytosol | 6.2.1.16 | EL_S16_assembly.RAST.CDS.113 or EL_S16_assembly.RAST.CDS.113_mRNA | -

Genes: EL_S16_assembly.RAST.CDS.1678, EL_S16_assembly.RAST.CDS.1678_mRNA, EL_S16_assembly.RAST.CDS.229, EL_S16_assembly.RAST.CDS.1677, EL_S16_assembly.RAST.CDS.1677_mRNA, EL_S16_assembly.RAST.CDS.118, EL_S16_assembly.RAST.CDS.118_mRNA, EL_S16_assembly.RAST.CDS.113, EL_S16_assembly.RAST.CDS.113_mRNA